Nucleotide Metabolism in Lactobacillus mucosae LM1
Subsystem of EMBL GEMs Lactobacillus mucosae LM1, a genome-scale metabolic model of Lactobacillus mucosae LM1. It holds 4 reactions and 4 genes.
The model file names no subsystems; reactions are grouped by the subsystem or pathway that their identifiers have in BiGG, VMH, KEGG or MetaCyc, so a group may be only a fragment of its pathway.

1. Adenylate kinase (Inorganic triphosphate) (ADK2), EC 2.7.4.3
   AMP + Inorganic triphosphate ⇌ ADP + Diphosphate  (cytosol)
   Genes: WP_006500602.1

2. CMP deaminase (CMPDAi), EC 3.5.4.12
   CMP + H+ + H2O → Ammonium + UMP  (cytosol)
   Genes: AC1KBQ_RS03105 [WP_033934904_1]

3. CTP synthase  NH3 (CTPS1), EC 6.3.4.2
   ATP + Ammonium + UTP → ADP + CTP + 2 H+ + Phosphate  (cytosol)
   Genes: AC1KBQ_RS00920 [WP_006499400_1]

4. 5-Methylcytosine aminohydrolase (MCSNAH), EC 3.5.4.1
   H+ + H2O + 5-Methylcytosine ⇌ Ammonium + Thymine  (cytosol)
   Genes: WP_006500475.1